# Fatty acid metabolism - Pseudomonas anuradhapurensis
KEGG pathway panh01212
Organism: Pseudomonas anuradhapurensis (Prokaryotes > Bacteria > other Gammaproteobacteria > Pseudomonas)
The steps and any description are KEGG's general ones. This genome's genes are matched to them by orthology.
Class: Pathway map

## Fatty acid biosynthesis, elongation (module M00083, complete in this genome)
(1) Acetyl-[acyl-carrier protein] + Malonyl-[acyl-carrier protein] => Acetoacetyl-[acp]. Acetyl-[acyl-carrier protein] + Malonyl-[acyl-carrier protein] <=> Acetoacetyl-[acp] + CO2 + Acyl-carrier protein (R04355, EC 2.3.1.179, 2.3.1.41). Catalysed by 3-oxoacyl-[acyl-carrier-protein] synthase I: fabB (HU763_016195); 3-oxoacyl-[acyl-carrier-protein] synthase II: fabF (HU763_007695), HU763_024515.
(2) Acetoacetyl-[acp] => (3R)-3-Hydroxybutanoyl-[acyl-carrier protein]. (3R)-3-Hydroxybutanoyl-[acyl-carrier protein] + NADP+ <=> Acetoacetyl-[acp] + NADPH + H+ (R04533, EC 1.1.1.100). Catalysed by 3-oxoacyl-[acyl-carrier protein] reductase: HU763_003055, HU763_007420, fabG (HU763_007685), fabG (HU763_024485).
(3) (3R)-3-Hydroxybutanoyl-[acyl-carrier protein] => But-2-enoyl-[acyl-carrier protein]. (3R)-3-Hydroxybutanoyl-[acyl-carrier protein] <=> But-2-enoyl-[acyl-carrier protein] + H2O (R04428, EC 4.2.1.59). Catalysed by 3-hydroxyacyl-[acyl-carrier protein] dehydratase / trans-2-decenoyl-[acyl-carrier protein] isomerase: fabA (HU763_016190); 3-hydroxyacyl-[acyl-carrier-protein] dehydratase: fabZ (HU763_005885).
(4) But-2-enoyl-[acyl-carrier protein] => Butyryl-[acp]. Butyryl-[acp] + NAD+ <=> But-2-enoyl-[acyl-carrier protein] + NADH + H+ (R04429, EC 1.3.1.9). Catalysed by enoyl-[acyl-carrier protein] reductase / trans-2-enoyl-CoA reductase (NAD+): HU763_020620.
(5) Butyryl-[acp] + Malonyl-[acyl-carrier protein] => 3-Oxohexanoyl-[acp]. Butyryl-[acp] + Malonyl-[acyl-carrier protein] <=> 3-Oxohexanoyl-[acp] + CO2 + Acyl-carrier protein (R04952, EC 2.3.1.179, 2.3.1.41). Catalysed by 3-oxoacyl-[acyl-carrier-protein] synthase I: fabB; 3-oxoacyl-[acyl-carrier-protein] synthase II: fabF, HU763_024515.
(6) 3-Oxohexanoyl-[acp] => (3R)-3-Hydroxyhexanoyl-[acyl-carrier protein]. (3R)-3-Hydroxyhexanoyl-[acyl-carrier protein] + NADP+ <=> 3-Oxohexanoyl-[acp] + NADPH + H+ (R04953, EC 1.1.1.100). Catalysed by 3-oxoacyl-[acyl-carrier protein] reductase: HU763_003055, HU763_007420, fabG.
(7) (3R)-3-Hydroxyhexanoyl-[acyl-carrier protein] => trans-Hex-2-enoyl-[acp]. (3R)-3-Hydroxyhexanoyl-[acyl-carrier protein] <=> trans-Hex-2-enoyl-[acp] + H2O (R04954, EC 4.2.1.59). Catalysed by 3-hydroxyacyl-[acyl-carrier protein] dehydratase / trans-2-decenoyl-[acyl-carrier protein] isomerase: fabA; 3-hydroxyacyl-[acyl-carrier-protein] dehydratase: fabZ.
(8) trans-Hex-2-enoyl-[acp] => Hexanoyl-[acp]. Hexanoyl-[acp] + NAD+ <=> trans-Hex-2-enoyl-[acp] + NADH + H+ (R04955, EC 1.3.1.9). Catalysed by enoyl-[acyl-carrier protein] reductase / trans-2-enoyl-CoA reductase (NAD+): HU763_020620.
(9) Hexanoyl-[acp] + Malonyl-[acyl-carrier protein] => 3-Oxooctanoyl-[acp]. Hexanoyl-[acp] + Malonyl-[acyl-carrier protein] <=> 3-Oxooctanoyl-[acp] + CO2 + Acyl-carrier protein (R04957, EC 2.3.1.179, 2.3.1.41). Catalysed by 3-oxoacyl-[acyl-carrier-protein] synthase I: fabB; 3-oxoacyl-[acyl-carrier-protein] synthase II: fabF, HU763_024515.
(10) 3-Oxooctanoyl-[acp] => (3R)-3-Hydroxyoctanoyl-[acyl-carrier protein]. (3R)-3-Hydroxyoctanoyl-[acyl-carrier protein] + NADP+ <=> 3-Oxooctanoyl-[acp] + NADPH + H+ (R04536, EC 1.1.1.100). Catalysed by 3-oxoacyl-[acyl-carrier protein] reductase: HU763_003055, HU763_007420, fabG.
(11) (3R)-3-Hydroxyoctanoyl-[acyl-carrier protein] => trans-Oct-2-enoyl-[acp]. (3R)-3-Hydroxyoctanoyl-[acyl-carrier protein] <=> trans-Oct-2-enoyl-[acp] + H2O (R04537, EC 4.2.1.59). Catalysed by 3-hydroxyacyl-[acyl-carrier protein] dehydratase / trans-2-decenoyl-[acyl-carrier protein] isomerase: fabA; 3-hydroxyacyl-[acyl-carrier-protein] dehydratase: fabZ.
(12) trans-Oct-2-enoyl-[acp] => Octanoyl-[acp]. Octanoyl-[acp] + NAD+ <=> trans-Oct-2-enoyl-[acp] + NADH + H+ (R04958, EC 1.3.1.9). Catalysed by enoyl-[acyl-carrier protein] reductase / trans-2-enoyl-CoA reductase (NAD+): HU763_020620.
(13) Octanoyl-[acp] + Malonyl-[acyl-carrier protein] => 3-Oxodecanoyl-[acp]. Octanoyl-[acp] + Malonyl-[acyl-carrier protein] <=> 3-Oxodecanoyl-[acp] + CO2 + Acyl-carrier protein (R04960, EC 2.3.1.179, 2.3.1.41). Catalysed by 3-oxoacyl-[acyl-carrier-protein] synthase I: fabB; 3-oxoacyl-[acyl-carrier-protein] synthase II: fabF, HU763_024515.
(14) 3-Oxodecanoyl-[acp] => (3R)-3-Hydroxydecanoyl-[acyl-carrier protein]. (3R)-3-Hydroxydecanoyl-[acyl-carrier protein] + NADP+ <=> 3-Oxodecanoyl-[acp] + NADPH (R04534, EC 1.1.1.100). Catalysed by 3-oxoacyl-[acyl-carrier protein] reductase: HU763_003055, HU763_007420, fabG.
(15) (3R)-3-Hydroxydecanoyl-[acyl-carrier protein] => trans-Dec-2-enoyl-[acp]. (3R)-3-Hydroxydecanoyl-[acyl-carrier protein] <=> trans-Dec-2-enoyl-[acp] + H2O (R04535, EC 4.2.1.59). Catalysed by 3-hydroxyacyl-[acyl-carrier protein] dehydratase / trans-2-decenoyl-[acyl-carrier protein] isomerase: fabA; 3-hydroxyacyl-[acyl-carrier-protein] dehydratase: fabZ.
(16) trans-Dec-2-enoyl-[acp] => Decanoyl-[acp]. Decanoyl-[acp] + NAD+ <=> trans-Dec-2-enoyl-[acp] + NADH + H+ (R04961, EC 1.3.1.9). Catalysed by enoyl-[acyl-carrier protein] reductase / trans-2-enoyl-CoA reductase (NAD+): HU763_020620.
(17) Decanoyl-[acp] + Malonyl-[acyl-carrier protein] => 3-Oxododecanoyl-[acp]. Decanoyl-[acp] + Malonyl-[acyl-carrier protein] <=> 3-Oxododecanoyl-[acp] + CO2 + Acyl-carrier protein (R04963, EC 2.3.1.179, 2.3.1.41). Catalysed by 3-oxoacyl-[acyl-carrier-protein] synthase I: fabB; 3-oxoacyl-[acyl-carrier-protein] synthase II: fabF, HU763_024515.
(18) 3-Oxododecanoyl-[acp] => (3R)-3-Hydroxydodecanoyl-[acyl-carrier protein]. (3R)-3-Hydroxydodecanoyl-[acyl-carrier protein] + NADP+ <=> 3-Oxododecanoyl-[acp] + NADPH + H+ (R04964, EC 1.1.1.100). Catalysed by 3-oxoacyl-[acyl-carrier protein] reductase: HU763_003055, HU763_007420, fabG.
(19) (3R)-3-Hydroxydodecanoyl-[acyl-carrier protein] => trans-Dodec-2-enoyl-[acp]. (3R)-3-Hydroxydodecanoyl-[acyl-carrier protein] <=> trans-Dodec-2-enoyl-[acp] + H2O (R04965, EC 4.2.1.59). Catalysed by 3-hydroxyacyl-[acyl-carrier protein] dehydratase / trans-2-decenoyl-[acyl-carrier protein] isomerase: fabA; 3-hydroxyacyl-[acyl-carrier-protein] dehydratase: fabZ.
(20) trans-Dodec-2-enoyl-[acp] => Dodecanoyl-[acyl-carrier protein]. Dodecanoyl-[acyl-carrier protein] + NAD+ <=> trans-Dodec-2-enoyl-[acp] + NADH + H+ (R04724, EC 1.3.1.9). Catalysed by enoyl-[acyl-carrier protein] reductase / trans-2-enoyl-CoA reductase (NAD+): HU763_020620.
(21) Dodecanoyl-[acyl-carrier protein] + Malonyl-[acyl-carrier protein] => 3-Oxotetradecanoyl-[acp]. Dodecanoyl-[acyl-carrier protein] + Malonyl-[acyl-carrier protein] <=> 3-Oxotetradecanoyl-[acp] + CO2 + Acyl-carrier protein (R04726, EC 2.3.1.179, 2.3.1.41). Catalysed by 3-oxoacyl-[acyl-carrier-protein] synthase I: fabB; 3-oxoacyl-[acyl-carrier-protein] synthase II: fabF, HU763_024515.
(22) 3-Oxotetradecanoyl-[acp] => (3R)-3-Hydroxytetradecanoyl-[acyl-carrier protein]. (3R)-3-Hydroxytetradecanoyl-[acyl-carrier protein] + NADP+ <=> 3-Oxotetradecanoyl-[acp] + NADPH + H+ (R04566, EC 1.1.1.100). Catalysed by 3-oxoacyl-[acyl-carrier protein] reductase: HU763_003055, HU763_007420, fabG.
(23) (3R)-3-Hydroxytetradecanoyl-[acyl-carrier protein] => trans-Tetradec-2-enoyl-[acp]. (3R)-3-Hydroxytetradecanoyl-[acyl-carrier protein] <=> trans-Tetradec-2-enoyl-[acp] + H2O (R04568, EC 4.2.1.59). Catalysed by 3-hydroxyacyl-[acyl-carrier protein] dehydratase / trans-2-decenoyl-[acyl-carrier protein] isomerase: fabA; 3-hydroxyacyl-[acyl-carrier-protein] dehydratase: fabZ.
(24) trans-Tetradec-2-enoyl-[acp] => Tetradecanoyl-[acp]. Tetradecanoyl-[acp] + NAD+ <=> trans-Tetradec-2-enoyl-[acp] + NADH + H+ (R04966, EC 1.3.1.9). Catalysed by enoyl-[acyl-carrier protein] reductase / trans-2-enoyl-CoA reductase (NAD+): HU763_020620.
(25) Tetradecanoyl-[acp] + Malonyl-[acyl-carrier protein] => 3-Oxohexadecanoyl-[acp]. Tetradecanoyl-[acp] + Malonyl-[acyl-carrier protein] <=> 3-Oxohexadecanoyl-[acp] + CO2 + Acyl-carrier protein (R04968, EC 2.3.1.179, 2.3.1.41). Catalysed by 3-oxoacyl-[acyl-carrier-protein] synthase I: fabB; 3-oxoacyl-[acyl-carrier-protein] synthase II: fabF, HU763_024515.
(26) 3-Oxohexadecanoyl-[acp] => (3R)-3-Hydroxypalmitoyl-[acyl-carrier protein]. (3R)-3-Hydroxypalmitoyl-[acyl-carrier protein] + NADP+ <=> 3-Oxohexadecanoyl-[acp] + NADPH + H+ (R04543, EC 1.1.1.100). Catalysed by 3-oxoacyl-[acyl-carrier protein] reductase: HU763_003055, HU763_007420, fabG.
(27) (3R)-3-Hydroxypalmitoyl-[acyl-carrier protein] => trans-Hexadec-2-enoyl-[acp]. (3R)-3-Hydroxypalmitoyl-[acyl-carrier protein] <=> trans-Hexadec-2-enoyl-[acp] + H2O (R04544, EC 4.2.1.59). Catalysed by 3-hydroxyacyl-[acyl-carrier protein] dehydratase / trans-2-decenoyl-[acyl-carrier protein] isomerase: fabA; 3-hydroxyacyl-[acyl-carrier-protein] dehydratase: fabZ.
(28) trans-Hexadec-2-enoyl-[acp] => Hexadecanoyl-[acp]. Hexadecanoyl-[acp] + NAD+ <=> trans-Hexadec-2-enoyl-[acp] + NADH + H+ (R04969, EC 1.3.1.9). Catalysed by enoyl-[acyl-carrier protein] reductase / trans-2-enoyl-CoA reductase (NAD+): HU763_020620.

## beta-Oxidation (module M00087, complete in this genome)
(1) Palmitoyl-CoA => trans-Hexadec-2-enoyl-CoA. Palmitoyl-CoA + FAD <=> trans-Hexadec-2-enoyl-CoA + FADH2 (R01279, EC 1.3.8.7, 1.3.99.-). Catalysed by acyl-CoA dehydrogenase: HU763_010155; acyl-CoA dehydrogenase: HU763_007575.
(2) trans-Hexadec-2-enoyl-CoA <=> (S)-3-Hydroxyhexadecanoyl-CoA. (S)-3-Hydroxyhexadecanoyl-CoA <=> trans-Hexadec-2-enoyl-CoA + H2O (R04738, EC 4.2.1.17). Catalysed by enoyl-CoA hydratase: HU763_009120, HU763_012610; 3-hydroxyacyl-CoA dehydrogenase / enoyl-CoA hydratase / 3-hydroxybutyryl-CoA epimerase / enoyl-CoA isomerase: fadB (HU763_008665).
(3) (S)-3-Hydroxyhexadecanoyl-CoA <=> 3-Oxopalmitoyl-CoA. (S)-3-Hydroxyhexadecanoyl-CoA + NAD+ <=> 3-Oxopalmitoyl-CoA + NADH + H+ (R04737, EC 1.1.1.35). Catalysed by 3-hydroxyacyl-CoA dehydrogenase / enoyl-CoA hydratase / 3-hydroxybutyryl-CoA epimerase / enoyl-CoA isomerase: fadB.
(4) 3-Oxopalmitoyl-CoA <=> Tetradecanoyl-CoA + Acetyl-CoA. Tetradecanoyl-CoA + Acetyl-CoA <=> CoA + 3-Oxopalmitoyl-CoA (R03991, EC 2.3.1.16). Catalysed by acetyl-CoA acyltransferase: fadA (HU763_008670).
(5) Tetradecanoyl-CoA => trans-Tetradec-2-enoyl-CoA. Tetradecanoyl-CoA + FAD <=> trans-Tetradec-2-enoyl-CoA + FADH2 (R03990, EC 1.3.8.7, 1.3.99.-). Catalysed by acyl-CoA dehydrogenase: HU763_010155; acyl-CoA dehydrogenase: HU763_007575.
(6) trans-Tetradec-2-enoyl-CoA <=> (S)-3-Hydroxytetradecanoyl-CoA. (S)-3-Hydroxytetradecanoyl-CoA <=> trans-Tetradec-2-enoyl-CoA + H2O (R04740, EC 4.2.1.17). Catalysed by enoyl-CoA hydratase: HU763_009120, HU763_012610; 3-hydroxyacyl-CoA dehydrogenase / enoyl-CoA hydratase / 3-hydroxybutyryl-CoA epimerase / enoyl-CoA isomerase: fadB.
(7) (S)-3-Hydroxytetradecanoyl-CoA <=> 3-Oxotetradecanoyl-CoA. (S)-3-Hydroxytetradecanoyl-CoA + NAD+ <=> 3-Oxotetradecanoyl-CoA + NADH (R04739, EC 1.1.1.35). Catalysed by 3-hydroxyacyl-CoA dehydrogenase / enoyl-CoA hydratase / 3-hydroxybutyryl-CoA epimerase / enoyl-CoA isomerase: fadB.
(8) 3-Oxotetradecanoyl-CoA <=> Lauroyl-CoA + Acetyl-CoA. Lauroyl-CoA + Acetyl-CoA <=> CoA + 3-Oxotetradecanoyl-CoA (R03858, EC 2.3.1.16). Catalysed by acetyl-CoA acyltransferase: fadA.
(9) Lauroyl-CoA => 2-trans-Dodecenoyl-CoA. Lauroyl-CoA + FAD <=> 2-trans-Dodecenoyl-CoA + FADH2 (R03857, EC 1.3.8.7, 1.3.99.-). Catalysed by acyl-CoA dehydrogenase: HU763_010155; acyl-CoA dehydrogenase: HU763_007575.
(10) 2-trans-Dodecenoyl-CoA <=> (S)-3-Hydroxydodecanoyl-CoA. (S)-3-Hydroxydodecanoyl-CoA <=> 2-trans-Dodecenoyl-CoA + H2O (R04170, EC 4.2.1.17). Catalysed by enoyl-CoA hydratase: HU763_009120, HU763_012610; 3-hydroxyacyl-CoA dehydrogenase / enoyl-CoA hydratase / 3-hydroxybutyryl-CoA epimerase / enoyl-CoA isomerase: fadB.
(11) (S)-3-Hydroxydodecanoyl-CoA <=> 3-Oxododecanoyl-CoA. (S)-3-Hydroxydodecanoyl-CoA + NAD+ <=> 3-Oxododecanoyl-CoA + NADH + H+ (R04741, EC 1.1.1.35). Catalysed by 3-hydroxyacyl-CoA dehydrogenase / enoyl-CoA hydratase / 3-hydroxybutyryl-CoA epimerase / enoyl-CoA isomerase: fadB.
(12) 3-Oxododecanoyl-CoA <=> Decanoyl-CoA + Acetyl-CoA. Decanoyl-CoA + Acetyl-CoA <=> CoA + 3-Oxododecanoyl-CoA (R04742, EC 2.3.1.16). Catalysed by acetyl-CoA acyltransferase: fadA.
(13) Decanoyl-CoA => trans-Dec-2-enoyl-CoA. Decanoyl-CoA + FAD <=> trans-Dec-2-enoyl-CoA + FADH2 (R04754, EC 1.3.8.7, 1.3.99.-). Catalysed by acyl-CoA dehydrogenase: HU763_010155; acyl-CoA dehydrogenase: HU763_007575.
(14) trans-Dec-2-enoyl-CoA <=> (S)-Hydroxydecanoyl-CoA. (S)-Hydroxydecanoyl-CoA <=> trans-Dec-2-enoyl-CoA + H2O (R04744, EC 4.2.1.17). Catalysed by enoyl-CoA hydratase: HU763_009120, HU763_012610; 3-hydroxyacyl-CoA dehydrogenase / enoyl-CoA hydratase / 3-hydroxybutyryl-CoA epimerase / enoyl-CoA isomerase: fadB.
(15) (S)-Hydroxydecanoyl-CoA <=> 3-Oxodecanoyl-CoA. Reaction R04743. No gene is listed for this step.
(16) 3-Oxodecanoyl-CoA <=> Octanoyl-CoA + Acetyl-CoA. Octanoyl-CoA + Acetyl-CoA <=> CoA + 3-Oxodecanoyl-CoA (R03778, EC 2.3.1.16). Catalysed by acetyl-CoA acyltransferase: fadA.
(17) Octanoyl-CoA => trans-Oct-2-enoyl-CoA. Octanoyl-CoA + FAD <=> trans-Oct-2-enoyl-CoA + FADH2 (R03777, EC 1.3.8.7, 1.3.99.-). Catalysed by acyl-CoA dehydrogenase: HU763_010155; acyl-CoA dehydrogenase: HU763_007575.
(18) trans-Oct-2-enoyl-CoA <=> (S)-3-Hydroxyoctanoyl-CoA. (S)-3-Hydroxyoctanoyl-CoA <=> trans-Oct-2-enoyl-CoA + H2O (R04746, EC 4.2.1.17). Catalysed by enoyl-CoA hydratase: HU763_009120, HU763_012610; 3-hydroxyacyl-CoA dehydrogenase / enoyl-CoA hydratase / 3-hydroxybutyryl-CoA epimerase / enoyl-CoA isomerase: fadB.
(19) (S)-3-Hydroxyoctanoyl-CoA <=> 3-Oxooctanoyl-CoA. (S)-3-Hydroxyoctanoyl-CoA + NAD+ <=> 3-Oxooctanoyl-CoA + NADH + H+ (R04745, EC 1.1.1.35). Catalysed by 3-hydroxyacyl-CoA dehydrogenase / enoyl-CoA hydratase / 3-hydroxybutyryl-CoA epimerase / enoyl-CoA isomerase: fadB.
(20) 3-Oxooctanoyl-CoA <=> Hexanoyl-CoA + Acetyl-CoA. Hexanoyl-CoA + Acetyl-CoA <=> CoA + 3-Oxooctanoyl-CoA (R04747, EC 2.3.1.16). Catalysed by acetyl-CoA acyltransferase: fadA.
(21) Hexanoyl-CoA => trans-Hex-2-enoyl-CoA. Hexanoyl-CoA + FAD <=> trans-Hex-2-enoyl-CoA + FADH2 (R04751, EC 1.3.8.1, 1.3.8.7, 1.3.99.-). Catalysed by butyryl-CoA dehydrogenase: HU763_009115; acyl-CoA dehydrogenase: HU763_010155; acyl-CoA dehydrogenase: HU763_007575.
(22) trans-Hex-2-enoyl-CoA <=> (S)-Hydroxyhexanoyl-CoA. (S)-Hydroxyhexanoyl-CoA <=> trans-Hex-2-enoyl-CoA + H2O (R04749, EC 4.2.1.17). Catalysed by enoyl-CoA hydratase: HU763_009120, HU763_012610; 3-hydroxyacyl-CoA dehydrogenase / enoyl-CoA hydratase / 3-hydroxybutyryl-CoA epimerase / enoyl-CoA isomerase: fadB.
(23) (S)-Hydroxyhexanoyl-CoA <=> 3-Oxohexanoyl-CoA. (S)-Hydroxyhexanoyl-CoA + NAD+ <=> 3-Oxohexanoyl-CoA + NADH + H+ (R04748, EC 1.1.1.35). Catalysed by 3-hydroxyacyl-CoA dehydrogenase / enoyl-CoA hydratase / 3-hydroxybutyryl-CoA epimerase / enoyl-CoA isomerase: fadB.
(24) 3-Oxohexanoyl-CoA <=> Butanoyl-CoA + Acetyl-CoA. Acetyl-CoA + Butanoyl-CoA <=> CoA + 3-Oxohexanoyl-CoA (R01177, EC 2.3.1.16, 2.3.1.9). Catalysed by acetyl-CoA C-acetyltransferase: HU763_003060, HU763_009110, HU763_010435, HU763_020625; acetyl-CoA acyltransferase: fadA.
(25) Butanoyl-CoA <=> Crotonoyl-CoA. Butanoyl-CoA + FAD <=> FADH2 + Crotonoyl-CoA (R01175, EC 1.3.8.1, 1.3.8.7, 1.3.99.-). Catalysed by butyryl-CoA dehydrogenase: HU763_009115; acyl-CoA dehydrogenase: HU763_010155; acyl-CoA dehydrogenase: HU763_007575.
(26) Crotonoyl-CoA <=> (S)-3-Hydroxybutanoyl-CoA. (S)-3-Hydroxybutanoyl-CoA <=> Crotonoyl-CoA + H2O (R03026, EC 4.2.1.17). Catalysed by enoyl-CoA hydratase: HU763_009120, HU763_012610; 3-hydroxyacyl-CoA dehydrogenase / enoyl-CoA hydratase / 3-hydroxybutyryl-CoA epimerase / enoyl-CoA isomerase: fadB.
(27) (S)-3-Hydroxybutanoyl-CoA <=> Acetoacetyl-CoA. (S)-3-Hydroxybutanoyl-CoA + NAD+ <=> Acetoacetyl-CoA + NADH + H+ (R01975, EC 1.1.1.35). Catalysed by 3-hydroxyacyl-CoA dehydrogenase / enoyl-CoA hydratase / 3-hydroxybutyryl-CoA epimerase / enoyl-CoA isomerase: fadB.
(28) Acetoacetyl-CoA <=> Acetyl-CoA. 2 Acetyl-CoA <=> CoA + Acetoacetyl-CoA (R00238, EC 2.3.1.16, 2.3.1.9). Catalysed by acetyl-CoA C-acetyltransferase: HU763_003060, HU763_009110, HU763_010435, HU763_020625; acetyl-CoA acyltransferase: fadA.

## Fatty acid biosynthesis, initiation (module M00082, complete in this genome)
(1) Acetyl-CoA => Malonyl-CoA. ATP + Acetyl-CoA + HCO3- <=> ADP + Orthophosphate + Malonyl-CoA (R00742, EC 6.4.1.2). Catalysed by acetyl-CoA carboxylase, biotin carboxylase subunit: accC (HU763_002945); acetyl-CoA carboxylase carboxyl transferase subunit alpha: HU763_005910; acetyl-CoA carboxylase carboxyl transferase subunit beta: accD (HU763_007910); acetyl-CoA carboxylase biotin carboxyl carrier protein: accB (HU763_002950).
(2) Malonyl-CoA => Malonyl-[acyl-carrier protein]. Malonyl-CoA + Acyl-carrier protein <=> CoA + Malonyl-[acyl-carrier protein] (R01626, EC 2.3.1.39). Catalysed by [acyl-carrier-protein] S-malonyltransferase: fabD (HU763_007680).
(3) From the substrate of step 1: Acetyl-CoA => Acetyl-[acyl-carrier protein]. Reaction R01624. No gene is listed for this step.
(4) Acetyl-[acyl-carrier protein] + Malonyl-[acyl-carrier protein] => Acetoacetyl-[acp]. Reaction R04355 (fabB, fabF, HU763_024515), as in step 1 of module M00083.
- Alternative to steps 3-4: Acetyl-CoA + Malonyl-[acyl-carrier protein] => Acetoacetyl-[acp]. Acetyl-CoA + Malonyl-[acyl-carrier protein] <=> Acetoacetyl-[acp] + CoA + CO2 (R10707, EC 2.3.1.180). Catalysed by 3-oxoacyl-[acyl-carrier-protein] synthase III: HU763_017090.

## Further reactions
- Hexadecanoic acid => Palmitoyl-CoA. ATP + Hexadecanoic acid + CoA <=> AMP + Palmitoyl-CoA + Diphosphate (R01280, EC 6.2.1.3). Catalysed by long-chain-fatty-acid---CoA ligase: fadD1 (HU763_017695), fadD2 (HU763_017700).
- Hexadecanoyl-[acp] => 3-Oxostearoyl-[acp]. Hexadecanoyl-[acp] + Malonyl-[acyl-carrier protein] <=> 3-Oxostearoyl-[acp] + Acyl-carrier protein + CO2 (R07762, EC 2.3.1.179, 2.3.1.41). Catalysed by 3-oxoacyl-[acyl-carrier-protein] synthase I: fabB; 3-oxoacyl-[acyl-carrier-protein] synthase II: fabF, HU763_024515.
- 3-Oxostearoyl-[acp] => (3R)-3-Hydroxyoctadecanoyl-[acyl-carrier protein]. 3-Oxostearoyl-[acp] + NADPH + H+ <=> (3R)-3-Hydroxyoctadecanoyl-[acyl-carrier protein] + NADP+ (R07763, EC 1.1.1.100). Catalysed by 3-oxoacyl-[acyl-carrier protein] reductase: HU763_003055, HU763_007420, fabG.
- (3R)-3-Hydroxyoctadecanoyl-[acyl-carrier protein] => (2E)-Octadecenoyl-[acp]. (3R)-3-Hydroxyoctadecanoyl-[acyl-carrier protein] <=> (2E)-Octadecenoyl-[acp] + H2O (R07764, EC 2.3.1.-, 4.2.1.-). Catalysed by 3-hydroxyacyl-[acyl-carrier-protein] dehydratase: fabZ.
- Links Stearoyl-CoA and Oleoyl-CoA. Stearoyl-CoA + 2 Ferrocytochrome b5 + Oxygen + 2 H+ <=> Oleoyl-CoA + 2 Ferricytochrome b5 + 2 H2O (R02222, EC 1.14.19.1). Catalysed by stearoyl-CoA desaturase (Delta-9 desaturase): desA (HU763_000985).

## Modules complete in this genome
- beta-Oxidation, acyl-CoA synthesis (M00086)
- Fatty acid biosynthesis, initiation (M00082)
- Fatty acid biosynthesis, elongation (M00083)
- beta-Oxidation (M00087)
